Heme synthesis in Bifidobacterium longum subsp longum 35B
Subsystem of AGORA2 Bifidobacterium longum subsp longum 35B, a genome-scale metabolic model of Bifidobacterium longum subsp longum 35B, version 2.01. It holds 7 reactions and 1 gene.

reaction | equation | compartment | EC | gene rule | PMID
Ferrochelatase, Cytosol | Fe2+ + Protoporphyrin => 2 H+ + Protoheme | cytosol | - | - | -
glutamate-1-semialdehyde aminotransferase | L-Glutamate 1-semialdehyde <=> 5-Amino-4-oxopentanoate | cytosol | 5.4.3.8 | - | -
Porphobilinogen Synthase | 2 5-Amino-4-oxopentanoate => 2 H2O + H+ + Porphobilinogen | cytosol | 4.2.1.24 | - | -
Hydroxymethylbilane Synthase | H2O + 4 Porphobilinogen => Hydroxymethylbilane + 4 Ammonium | cytosol | 2.5.1.61, 4.3.1.8 | - | -
Uroporphyrinogen-Iii Synthase | Hydroxymethylbilane => H2O + Uroporphyrinogen III | cytosol | 4.2.1.75 | - | -
Uroporphyrinogen Decarboxylase (Uroporphyrinogen Iii) | 4 H+ + Uroporphyrinogen III => 4 CO2 + Coproporphyrinogen III | cytosol | 4.1.1.37 | - | -
Coproporphyrinogen Oxidase (O2 Required) | Coproporphyrinogen III + 2 H+ + O2 => 2 CO2 + 2 H2O + Protoporphyrinogen IX | cytosol | 1.3.3.3 | HMPREF1314_RS04545 | -